One subsystem of SRR9220565.asm1 (Gibbons-Lab/2021_microbiome_course_data), a genome-scale metabolic model of an organism or community that the file does not name: 7 reactions and 8 genes.
The model file names no subsystems; reactions are grouped by the subsystem or pathway that their identifiers have in BiGG, VMH, KEGG or MetaCyc, so a group may be only a fragment of its pathway.

reaction | equation | compartment | EC | gene rule | PMID
Iron transport from ferric dicitrate via ABC system  periplasm | ATP [cytosol] + Fe(III)dicitrate [periplasm] + H2O [cytosol] -> ADP [cytosol] + Fe(III)dicitrate [cytosol] + H+ [cytosol] + Phosphate [cytosol] | several | - | k141_208_51 or (k141_104_40 and k141_223_48) | -
Ferric dicitrate chelation | 2 Citrate + Iron (Fe3+) <-> Fe(III)dicitrate | cytosol | - | none (spontaneous) | -
Ferric dicitrate reductase  fmn | 2 Fe(III)dicitrate + Reduced FMN -> 4 Citrate + 2 Fe2+ + FMN C17H19N4O9P + 2 H+ | cytosol | - | k141_171_44 | -
Ferrypioverdine  Pputida specific  Ton dependent transport | Ferrypyoverdine P putida KT2440 specific [extracellular space] + H+ [periplasm] -> Ferrypyoverdine P putida KT2440 specific [periplasm] + H+ [cytosol] | several | - | k141_10_137 and k141_91_60 and k141_91_61 | -
Ferrypyoverdine  dissociation reduction  Pputida specific | 2 Ferrypyoverdine P putida KT2440 specific + Reduced pyrroloquinoline-quinone <-> 2 Fe2+ + 2 H+ + Pyrroloquinoline-quinone + 2 Pyoverdine P putida specific | periplasm | - | - | -
Pyoverdine export system | ATP [cytosol] + H2O [cytosol] + Pyoverdine P putida specific [periplasm] -> ADP [cytosol] + H+ [cytosol] + Phosphate [cytosol] + Pyoverdine P putida specific [extracellular space] | several | - | k141_54_42 | -
Ferripyoverdine complex formation  P putida KT2440 specific | Iron (Fe3+) + Pyoverdine P putida specific <-> Ferrypyoverdine P putida KT2440 specific | extracellular space | - | none (spontaneous) | -

Genes: k141_208_51, k141_104_40, k141_223_48, k141_171_44, k141_10_137, k141_91_60, k141_91_61, k141_54_42

Subsystem: Iron uptake and metabolism